1262839.0 (lanl/friendlyNets), a genome-scale metabolic model of Clostridium sp. CAG:780: subsystems with one or two reactions
The model file names no subsystems; reactions are grouped by the subsystem or pathway that their identifiers have in BiGG, VMH, KEGG or MetaCyc, so a group may be only a fragment of its pathway.

1. ATP:D-fructose-6-phosphate 1-phosphotransferase, EC 2.7.1.11
   D-fructose-6-phosphate + ATP -> D-fructose-1,6-bisphosphate + ADP + H+  (cytosol)
   Genes: CCZ18427.1
2. D-fructose-1,6-bisphosphate D-glyceraldehyde-3-phosphate-lyase (glycerone-phosphate-forming), EC 4.1.2.13
   D-fructose-1,6-bisphosphate <-> Glycerone-phosphate + Glyceraldehyde3-phosphate  (cytosol)
   Genes: CCZ18206.1
Subsystem: Methane metabolism

1. diphosphate phosphohydrolase, EC 3.6.1.1
   H2O + PPi -> 2 Phosphate + H+  (cytosol)
   Genes: CCZ17388.1 or CCZ18300.1
Subsystem: (aminomethyl)phosphonate degradation

1. ATP:acetate phosphotransferase, EC 2.7.2.1, 2.7.2.15
   ATP + Acetate <-> Acetylphosphate + ADP  (cytosol)
   Genes: CCZ17935.1
2. acetyl-CoA:phosphate acetyltransferase, EC 2.3.1.8
   Phosphate + Acetyl-CoA <-> CoA + Acetylphosphate  (cytosol)
   Genes: CCZ17936.1
Subsystem: Taurine and hypotaurine metabolism

1. acetaldehyde:NAD+ oxidoreductase (CoA-acetylating), EC 1.2.1.10
   Acetaldehyde + NAD + CoA <-> Acetyl-CoA + NADH + H+  (cytosol)
   Genes: CCZ18423.1 or CCZ18423.1
Subsystem: Phenylalanine metabolism

1. ATP:D-tagatose-6-phosphate 1-phosphotransferase, EC 2.7.1.11, 2.7.1.144, 2.7.1.56
   D-Tagatose 6-phosphate + ATP -> D-Tagatose 1,6-biphosphate + ADP + H+  (cytosol)
   Genes: CCZ18427.1
2. UDPglucose 4-epimerase, EC 5.1.3.2
   UDP-glucose <-> UDP-galactose  (cytosol)
   Genes: CCZ17889.1 or CCZ18440.1
Subsystem: Galactose metabolism

1. L-Proline:tRNA(Pro) ligase (AMP-forming), EC 6.1.1.15
   tRNA(Pro) + ATP + L-Proline -> L-Prolyl-tRNA(Pro) + PPi + AMP + 2 H+  (cytosol)
   Genes: CCZ17653.1
Subsystem: Aminoacyl-tRNA biosynthesis

1. Farnesyl diphosphate:Isopentenyl diphosphate farnesyl cistransferase, EC 2.5.1.-
   Isopentenyldiphosphate + Farnesyldiphosphate -> trans,trans,cis-Geranylgeranyl diphosphate + PPi + H+  (cytosol)
   Genes: CCZ18058.1
Subsystem: rubber biosynthesis

1. glutathione gamma-glutamylaminopeptidase, EC 2.3.2.2, 3.4.19.13
   H2O + GSH -> L-Glutamate + Cys-Gly  (cytosol)
2. L-cysteinylglycine dipeptidase, EC 3.4.11.1, 3.4.11.2, 3.4.11.23
   Cys-Gly + H2O <-> Glycine + L-Cysteine  (cytosol)
   Genes: CCZ19090.1 or CCZ18223.1
Subsystem: Glutathione metabolism

1. Acetoacetate:CoA ligase (AMP-forming), EC 6.2.1.16
   Acetoacetate + ATP + CoA -> Acetoacetyl-CoA + PPi + AMP + H+  (cytosol)
   Genes: CCZ18394.1 or CCZ18642.1 or CCZ18694.1
Subsystem: Butanoate metabolism

1. UDP-N-acetyl-D-glucosamine:undecaprenyl-phosphate N-acetyl-D-glucosamine phosphotransferase, EC 2.7.8.33
   UDP-N-acetylglucosamine + Undecaprenylphosphate <-> Undecaprenyl diphospho N-acetyl-glucosamine + UMP  (cytosol)
   Genes: CCZ18557.1
Subsystem: enterobacterial common antigen biosynthesis

1. 1-Deoxy-D-xylulose-5-phosphate pyruvate-lyase (carboxylating), EC 2.2.1.7
   Pyruvate + H+ + Glyceraldehyde3-phosphate -> 1-deoxy-D-xylulose5-phosphate + CO2  (cytosol)
   Genes: CCZ17717.1
2. ATP:thiamin-phosphate phosphotransferase, EC 2.7.4.16
   ATP + H+ + Thiamine phosphate -> ADP + TPP  (cytosol)
Subsystem: Thiamine metabolism

1. acyl-coenzyme A ligase, EC 6.2.1.3
   ocdca + ATP + CoA -> strcoa + PPi + AMP + H+  (cytosol)
   Genes: CCZ18394.1 or CCZ18642.1 or CCZ18694.1
2. acyl-coenzyme A ligase, EC 6.2.1.3
   Myristic acid + ATP + CoA -> Myristoyl-CoA + PPi + AMP + H+  (cytosol)
   Genes: CCZ18394.1 or CCZ18642.1 or CCZ18694.1
Subsystem: long-chain fatty acid activation

1. Glycerol:NAD+ oxidoreductase, EC 1.1.1.-, 1.1.1.1, 1.1.1.21
   Glycerol + NAD <-> D-Glyceraldehyde + NADH + H+  (cytosol)
   Genes: CCZ18423.1
Subsystem: Glycerolipid metabolism

1. (R)-3-Hydroxytetradecanoly-[acyl-carrier-protein]:UDP-N-acetyl-glucosamine 3-O-(3-hydroxytetradecanoyl)transferase, EC 2.3.1.129
   HMA + UDP-N-acetylglucosamine + H+ -> UDP-3-O-(beta-hydroxymyristoyl)-N-acetylglucosamine + ACP  (cytosol)
   Genes: CCZ18847.1
Subsystem: Lipopolysaccharide biosynthesis

1. acyl-[acyl-carrier-protein] synthetase  (n-C10:0), EC 6.2.1.20
   Decanoate + ATP + ACP -> Decanoyl-ACP + PPi + AMP + H+  (cytosol)
   Genes: CCZ18847.1
Subsystem: 9-decynoate biosynthesis

1. ATP:Sedoheptulose 7-phosphate 1-phosphotransferase, EC 2.7.1.11
   ATP + Sedoheptulose7-phosphate -> ADP + H+ + Sedoheptulose 1,7-bisphosphate  (cytosol)
   Genes: CCZ18427.1
Subsystem: sedoheptulose bisphosphate bypass

1. Acetyl-CoA:formate C-acetyltransferase, EC 2.3.1.54
   Acetyl-CoA + Formate -> CoA + Pyruvate  (cytosol)
   Genes: CCZ18287.1
Subsystem: Pyruvate metabolism

1. maltodextrin phosphorylase, EC 2.4.1.1
   Phosphate + Maltotetraose -> Amylotriose + Glucose-1-phosphate  (cytosol)
   Genes: CCZ17312.1
Subsystem: glycogen degradation I

1. 6-Amino-2-oxohexanoate cyclation
   2-Oxo-6-aminocaproate -> delta1-Piperideine-2-carboxylate + H2O + H+  (cytosol)
Subsystem: Lysine degradation

1. 2-Oxo-4-methyl-3-carboxypentanoate decarboxylation
   2-isopropyl-3-oxosuccinate + H+ -> 4MOP + CO2  (cytosol)
Subsystem: Valine, leucine and isoleucine biosynthesis

1. rxn02989
   2-Amino-3-carboxymuconate semialdehyde -> Quinolinate + H2O  (cytosol)
Subsystem: Tryptophan metabolism

1. RXN-8243
   H2O2 + 2-Oxo-6-aminocaproate -> 5-Aminopentanoate + H2O + CO2  (cytosol)
Subsystem: L-lysine degradation VII

1. Acetyl-CoA:acetyl-CoA C-acetyltransferase, EC 2.3.1.9
   2 Acetyl-CoA -> CoA + Acetoacetyl-CoA  (cytosol)
Subsystem: Fatty Acid Degradation

1. UDP-N-acetyl-D-mannosamine:N-acetyl-beta-D-glucosaminyldiphosphoundecaprenol beta-1,4-N-acetylmannosaminyltransferase, EC 2.4.1.187
   UDP-N-acetyl-D-mannosamine + Undecaprenyl diphospho N-acetyl-glucosamine -> N-Acetyl-beta-D-mannosaminyl-1,4-N-acetyl-D- glucosaminyldiphosphoundecaprenol + UDP  (cytosol)
Subsystem: poly(ribitol phosphate) wall teichoic acid biosynthesis I (B. subtilis)

1. S-adenosyl-L-methionine:N,N-dimethylglycine N-methyltransferase, EC 2.1.1.-, 2.1.1.157, 2.1.1.161
   BET + S-Adenosyl-homocysteine + H+ -> S-Adenosyl-L-methionine + Dimethylglycine  (cytosol)
2. S-adenosyl-L-methionine:sarcosine N-methyltransferase, EC 2.1.1.-, 2.1.1.156, 2.1.1.157
   S-Adenosyl-homocysteine + Dimethylglycine + H+ -> Sarcosine + S-Adenosyl-L-methionine  (cytosol)
Subsystem: glycine betaine biosynthesis IV (from glycine)

1. S-Adenosyl-L-methionine:8-amino-7-oxononanoate aminotransferase, EC 2.6.1.62
   8-Amino-7-oxononanoate + S-Adenosyl-L-methionine -> 7-8-Diaminononanoate + S-Adenosyl-4-methylthio-2-oxobutanoate  (cytosol)
2. 7,8-Diaminononanoate:carbon-dioxide cyclo-ligase, EC 6.3.3.3
   ATP + CO2 + 7-8-Diaminononanoate -> ADP + Phosphate + 3 H+ + Dethiobiotin  (cytosol)
Subsystem: Biotin metabolism

1. alanine racemase, EC 5.1.1.1
   L-Alanine -> D-Alanine  (cytosol)
Subsystem: D-Alanine metabolism

1. succinyl-CoA:acetoacetate CoA-transferase, EC 2.8.3.5
   Succinate + Acetoacetyl-CoA -> Succinyl-CoA + Acetoacetate  (cytosol)
2. (S)-3-hydroxy-3-methylglutaryl-CoA acetoacetate-lyase (acetyl-CoA-forming), EC 4.1.3.4
   Acetyl-CoA + Acetoacetate -> HMG-CoA  (cytosol)
Subsystem: Synthesis and degradation of ketone bodies

1. UDPglucose:D-glucose-6-phosphate 1-alpha-D-glucosyltransferase, EC 2.4.1.15
   UDP + Trehalose 6-phosphate -> UDP-glucose + D-glucose-6-phosphate  (cytosol)
Subsystem: trehalose biosynthesis I

1. pyridoxal 5'-phosphate synthase (glutamine hydrolyzing), EC 4.3.3.6
   L-Glutamine + ribose-5-phosphate + Glyceraldehyde3-phosphate -> 3 H2O + Phosphate + Pyridoxal phosphate + L-Glutamate + H+  (cytosol)
Subsystem: pyridoxal 5'-phosphate biosynthesis II

1. RXN-11478, EC 1.3.1.10
   Enoylglutaryl-ACP-methyl-esters + NADPH + H+ -> Glutaryl-ACP-methyl-esters + NADP  (cytosol)
2. rxn46124_c0
   NAD + Glutaryl-ACP-methyl-esters -> NADH + H+ + Enoylglutaryl-ACP-methyl-esters  (cytosol)
Subsystem: biotin biosynthesis I

1. ATP:D-fructose 6-phosphotransferase, EC 2.7.1.1, 2.7.1.4
   ATP + D-Fructose -> 6-O-phosphonato-beta-D-fructofuranose + ADP + H+  (cytosol)
Subsystem: Fructose and mannose metabolism

1. rxn46249_c0
   2 an oxidized electron carrier + 3 H2O + H2S2O3 -> 2 A(H2) + 3 H+ + 2 Sulfite  (cytosol)
2. R186-RXN
   Sulfite + Trithionate + A(H2) -> H2S2O3 + an oxidized electron carrier  (cytosol)
Subsystem: dissimilatory sulfate reduction II (to thiosulfate)

1. rxn47875_c0
   L-Cysteine -> H+ + H2S + Dehydroalanine  (cytosol)
Subsystem: L-cysteine degradation II

1. S-sulfanylglutathione:oxygen oxidoreductase
   S-Sulfanylglutathione + O2 -> (2S)-2-azaniumyl-5-{[(2R)-1-[(carboxylatomethyl)amino]-1-oxo-3-(sulfinatosulfanyl)propan-2-yl]amino}-5-oxopentanoate + H+  (cytosol)
2. rxn41401_c0
   H2O + (2S)-2-azaniumyl-5-{[(2R)-1-[(carboxylatomethyl)amino]-1-oxo-3-(sulfinatosulfanyl)propan-2-yl]amino}-5-oxopentanoate -> GSH + Sulfite  (cytosol)
Subsystem: sulfide oxidation III (persulfide dioxygenase)

1. R08677, EC 1.13.11.18
   GSH + S -> S-Sulfanylglutathione  (cytosol)
Subsystem: sulfur oxidation II (Fe+3-dependent)

1. (2-aminoethyl)phosphonate,2-oxoglutarate:oxygen oxidoreductase (1-hydroxylating), EC 1.14.11.46
   O2 + 2-Oxoglutarate + Ciliatine -> 1-Hydroxy-2-aminoethylphosphonate + CO2 + Succinate  (cytosol)
2. 2-amino-1-hydroxyethylphosphonate:oxygen 1-oxidoreductase (glycine-forming), EC 1.13.11.78
   O2 + 1-Hydroxy-2-aminoethylphosphonate -> Phosphate + Glycine + 2 H+  (cytosol)
Subsystem: 2-aminoethylphosphonate degradation III

1. coupling factors (F0, F1 and CF1), EC 3.6.3.14, 7.1.2.2
   ADP [cytosol] + Phosphate [cytosol] + 4 H+ [extracellular space] -> H2O [cytosol] + ATP [cytosol] + 3 H+ [cytosol]
Subsystem: ATP biosynthesis